699037.5.PATRIC.KEGGprot.bhi (csbl/cdifficile_diet_interactions): Valine, leucine and isoleucine degradation
Organism: an organism or community that the file does not name
6 reactions and 3 genes.
The model file names no subsystems; reactions are grouped by the subsystem or pathway that their identifiers have in BiGG, VMH, KEGG or MetaCyc, so a group may be only a fragment of its pathway.
The model names genes by KEGG entries, such as psyt:DSAG12_01122. These are probably homologs, not this organism's own genes.

1. Isovaleryl-Coa Dehydrogenase, EC 1.3.8.4, 1.3.99.10, 1.3.99.3
   Isovaleryl-CoA + FAD <-> Dimethylacryloyl-CoA + FADH2  (cytosol)
   Genes: psyt:DSAG12_01122

2. (S)-Methylmalonate semialdehyde:NAD+ oxidoreductase, EC 1.2.1.3
   3-Oxo-2-methylpropanoate + H2O + NAD <-> Methylmalonate + NADH + 2 H+  (cytosol)
   Genes: cdc:CD196_2070

3. 3-methyl-2-oxobutanoate dehydrogenase, 4-Methyl-2-oxopentanoate transforming, EC 1.2.4.4
   TPP + 4MOP + H+ <-> 3-Methyl-1-hydroxybutyl-TPP + CO2  (cytosol)
   Genes: vbs:EGM51_15505

4. 3-methyl-2-oxobutanoate dehydrogenase, 3-Methyl-2-oxopentanoate transforming, EC 1.2.4.4
   3MOP + TPP + H+ <-> 2-Methyl-1-hydroxybutyl-TPP + CO2  (cytosol)
   Genes: vbs:EGM51_15505

5. 3-methyl-2-oxobutanoate dehydrogenase, 2-Methyl-1-hydroxypropyl-ThPP transforming, EC 1.2.4.4
   2-Methyl-1-hydroxypropyl-TPP + Lipoamide <-> TPP + S-(2-Methylpropionyl)-dihydrolipoamide  (cytosol)
   Genes: vbs:EGM51_15505

6. 3-methyl-2-oxobutanoate dehydrogenase, EC 1.2.4.4
   TPP + H+ + 3-Methyl-2-oxobutanoate <-> CO2 + 2-Methyl-1-hydroxypropyl-TPP  (cytosol)
   Genes: vbs:EGM51_15505